# Cardiolipin Biosynthesis CL(18:0/16:0/18:4(6Z,9Z,12Z,15Z)/14:0) (SMP0212088)

Organism: Homo sapiens
Category: Metabolite Pathway / Metabolic

## Summary
Cardiolipin (CL) is an important component of the inner mitochondrial membrane where it constitutes about 20% of the total lipid composition. It is essential for the optimal function of numerous enzymes that are involved in mitochondrial energy metabolism (Wikipedia). Cardiolipin biosynthesis occurs mainly in the mitochondria, but there also exists an alternative synthesis route for CDP-diacylglycerol that takes place in the endoplasmic reticulum. This second route may supplement this pathway. All membrane-localized enzymes are coloured dark green in the image. First, dihydroxyacetone phosphate (or glycerone phosphate) from glycolysis is used by the cytosolic enzyme glycerol-3-phosphate dehydrogenase [NAD(+)] to synthesize sn-glycerol 3-phosphate. Second, the mitochondrial outer membrane enzyme glycerol-3-phosphate acyltransferase esterifies an acyl-group to the sn-1 position of sn-glycerol 3-phosphate to form 1-acyl-sn-glycerol 3-phosphate (lysophosphatidic acid or LPA). Third, the enzyme 1-acyl-sn-glycerol-3-phosphate acyltransferase converts LPA into phosphatidic acid (PA or 1,2-diacyl-sn-glycerol 3-phosphate) by esterifying an acyl-group to the sn-2 position of the glycerol backbone. PA is then transferred to the inner mitochondrial membrane to continue cardiolipin synthesis. Fourth, magnesium-dependent phosphatidate cytidylyltransferase catalyzes the conversion of PA into CDP-diacylglycerol. Fifth, CDP-diacylglycerol--glycerol-3-phosphate 3-phosphatidyltransferase synthesizes phosphatidylglycerophosphate (PGP). Sixth, phosphatidylglycerophosphatase and protein-tyrosine phosphatase dephosphorylates PGP to form phosphatidylglycerol (PG). Last, cardiolipin synthase catalyzes the synthesis of cardiolipin by transferring a phosphatidyl group from a second CDP-diacylglycerol to PG. It requires a divalent metal cation cofactor.

## Reactions among these elements
1. Cytidine triphosphate + PA(18:0/16:0) => Pyrophosphate + CDP-DG(18:0/16:0); catalysed by Phosphatidate cytidylyltransferase 2 (CDS2)
2. Dihydroxyacetone phosphate + NADH => Glycerol 3-phosphate + NAD; catalysed by Glycerol-3-phosphate dehydrogenase [NAD(+)], cytoplasmic (GPD1)
3. CDP-DG(18:0/16:0) + Glycerol 3-phosphate => PGP(18:0/16:0) + Cytidine monophosphate; catalysed by CDP-diacylglycerol--glycerol-3-phosphate 3-phosphatidyltransferase, mitochondrial (PGS1)

## Proteins
Glycerol-3-phosphate dehydrogenase [NAD(+)], cytoplasmic (GPD1, P21695); 1-Acyl-sn-glycerol-3-phosphate acyltransferase epsilon (AGPAT5, Q9NUQ2); Phosphatidate cytidylyltransferase 2 (CDS2, O95674); CDP-diacylglycerol--glycerol-3-phosphate 3-phosphatidyltransferase, mitochondrial (PGS1, Q32NB8); Phosphatidylglycerophosphatase and protein-tyrosine phosphatase 1 (PTPMT1, Q8WUK0); Cardiolipin synthase (CRLS1, Q9UJA2); Glycerol-3-phosphate acyltransferase

## Genes in the diagram
GPAM

## Metabolites
CDP-DG(18:0/16:0); Coenzyme A; Cytidine monophosphate; Cytidine triphosphate; Dihydroxyacetone phosphate; Glycerol 3-phosphate; Heptadecanoyl-CoA; Hydrogen Ion; LysoPA(18:0/0:0); NAD; NADH; PA(18:0/16:0); PG(16:0/16:0); PGP(18:0/16:0); Phosphate; Pyrophosphate; Water

## References
PMID 16678169, PMID 21173190, PMID 22409430, PMID 18238778, PMID 16460752, PMID 24549054, PMID 7772607, PMID 14702039, PMID 17974005